Valine, leucine and isoleucine degradation in Oceanobacillus iheyensis HTE831
Subsystem of KBase model GCF_000011245.1, a genome-scale metabolic model of Oceanobacillus iheyensis HTE831. It holds 23 reactions and 26 genes.
The model file names no subsystems; reactions are grouped by the subsystem or pathway that their identifiers have in BiGG, VMH, KEGG or MetaCyc, so a group may be only a fragment of its pathway.

reaction | equation | compartment | EC | gene rule | PMID
(2S,3S)-3-hydroxy-2-methylbutanoyl-CoA:NAD+ oxidoreductase | NAD + 2-methyl-3-hydroxy-butyryl-CoA <-> NADH + H+ + 2-Methylacetoacetyl-CoA | cytosol | 1.1.1.178, 1.1.1.35 | OB_RS12305 and OB_RS05340 and OB_RS05335 | -
acetyl-CoA:propanoyl-CoA 2-C-acetyltransferase | Acetyl-CoA + Propionyl-CoA <-> CoA + 2-Methylacetoacetyl-CoA | cytosol | 2.3.1.16, 2.3.1.9 | OB_RS15370 or (OB_RS12300 and OB_RS13475 and OB_RS03695 and OB_RS13675 and OB_RS03755) | -
2-methylpropanoyl-CoA:enzyme N6-(dihydrolipoyl)lysine S-(2-methylpropanoyl)transferase | Dihydrolipoamide + Isobutyryl-CoA <-> CoA + S-(2-Methylpropionyl)-dihydrolipoamide | cytosol | 2.3.1.168 | OB_RS09585 and OB_RS14685 | -
rxn07431 | Lipoamide + 2-Methyl-1-hydroxypropyl-TPP <-> TPP + S-(2-Methylpropionyl)-dihydrolipoamide | cytosol | 1.2.4.4 | OB_RS09595 and OB_RS09590 and OB_RS14690 and OB_RS14695 | -
rxn07434 | TPP + H+ + 3MOP -> CO2 + 2-Methyl-1-hydroxybutyl-TPP | cytosol | 1.2.4.4 | OB_RS09590 and OB_RS14695 and OB_RS14690 and OB_RS09595 | -
rxn07435 | Lipoamide + 2-Methyl-1-hydroxybutyl-TPP <-> TPP + S-(2-Methylbutanoyl)-dihydrolipoamide-E | cytosol | 1.2.4.4 | OB_RS09590 and OB_RS14695 and OB_RS14690 and OB_RS09595 | -
rxn07433 | Lipoamide + 3-Methyl-1-hydroxybutyl-TPP <-> TPP + S-(3-Methylbutanoyl)-dihydrolipoamide-E | cytosol | 1.2.4.4 | OB_RS09590 and OB_RS14695 and OB_RS14690 and OB_RS09595 | -
rxn07430 | TPP + H+ + 3-Methyl-2-oxobutanoate -> CO2 + 2-Methyl-1-hydroxypropyl-TPP | cytosol | 1.2.4.4 | OB_RS14690 and OB_RS09590 and OB_RS14695 and OB_RS09595 | -
rxn07432 | TPP + H+ + 4MOP <-> CO2 + 3-Methyl-1-hydroxybutyl-TPP | cytosol | 1.2.4.4 | OB_RS09595 and OB_RS09590 and OB_RS14690 and OB_RS14695 | -
3-methylbutanoyl-CoA:enzyme N6-(dihydrolipoyl)lysine S-(3-methylbutanoyl)transferase | Dihydrolipoamide + Isovaleryl-CoA <-> CoA + S-(3-Methylbutanoyl)-dihydrolipoamide-E | cytosol | 2.3.1.168 | OB_RS09585 and OB_RS14685 | -
(S)-2-methylbutanoyl-CoA:enzyme N6-(dihydrolipoyl)lysine S-(2-methylbutanoyl)transferase | Dihydrolipoamide + 2-Methylbutyryl-CoA <-> CoA + S-(2-Methylbutanoyl)-dihydrolipoamide-E | cytosol | 2.3.1.168 | OB_RS14685 and OB_RS09585 | -
(S)-3-Hydroxy-3-methylglutaryl-CoA hydro-lyase (trans-3-methylglutaconyl-CoA-forming) | HMG-CoA <-> H2O + 3-Methylglutaconyl-CoA | cytosol | 4.2.1.18 | OB_RS08765 | -
3-Methylcrotonoyl-CoA:carbon-dioxide ligase (ADP-forming) | ATP + H2CO3 + Dimethylacryloyl-CoA <-> ADP + Phosphate + H+ + 3-Methylglutaconyl-CoA | cytosol | 6.4.1.4 | OB_RS08770 and OB_RS08755 | -
L-Isoleucine:2-oxoglutarate aminotransferase | 2-Oxoglutarate + L-Isoleucine <-> L-Glutamate + 3MOP | cytosol | 2.6.1.42 | OB_RS13455 | -
L-Valine:2-oxoglutarate aminotransferase | 2-Oxoglutarate + L-Valine <-> L-Glutamate + 3-Methyl-2-oxobutanoate | cytosol | 2.6.1.42, 2.6.1.6 | OB_RS13455 | -
L-Leucine:2-oxoglutarate aminotransferase | 2-Oxoglutarate + L-Leucine <-> L-Glutamate + 4MOP | cytosol | 2.6.1.42, 2.6.1.6, 2.6.1.67 | OB_RS13455 | -
L-leucine:NAD+ oxidoreductase(deaminating) | H2O + NAD + L-Leucine <-> NADH + NH3 + H+ + 4MOP | cytosol | 1.4.1.9 | OB_RS09610 | -
L-Valine:NAD+ oxidoreductase(deaminating) | H2O + NAD + L-Valine <-> NADH + NH3 + H+ + 3-Methyl-2-oxobutanoate | cytosol | 1.4.1.-, 1.4.1.23, 1.4.1.9 | OB_RS09610 | -
(S)-3-Hydroxyisobutyryl-CoA hydro-lyase | H2O + Methacrylyl-CoA <-> (S)-3-Hydroxyisobutyryl-CoA | cytosol | 4.2.1.17 | OB_RS13655 and OB_RS10915 and OB_RS03720 | -
(S)-3-Hydroxyisobutyryl-CoA hydrolase | H2O + (S)-3-Hydroxyisobutyryl-CoA -> CoA + H+ + 3-Hydroxyisobutyrate | cytosol | 3.1.2.4 | OB_RS04375 | -
(2S,3S)-3-Hydroxy-2-methylbutanoyl-CoA hydro-liase | 2-methyl-3-hydroxy-butyryl-CoA <-> H2O + Tiglyl-CoA | cytosol | 4.2.1.17 | (OB_RS03720 and OB_RS13655 and OB_RS10915) or OB_RS12305 | -
3-Methylbutanoyl-CoA:(acceptor) 2,3-oxidoreductase | FADH2 + Dimethylacryloyl-CoA -> FAD + H+ + Isovaleryl-CoA | cytosol | 1.3.8.4, 1.3.99.10, 1.3.99.3 | OB_RS08750 | -
L-Alanine:3-oxopropanoate aminotransferase | L-Alanine + 3-Oxo-2-methylpropanoate <-> Pyruvate + L-3-Amino-isobutyrate | cytosol | 2.6.1.18 | OB_RS02670 | -